AGORA2 Intestinibacter nov ERR2221096: Exchange/demand reaction
Organism: Intestinibacter nov ERR2221096
136 reactions and 111 genes.
Reactions are grouped by the subsystem they have in other AGORA2 strains.

1. Demand for ATP, Cytosolic (DM_atp_c_)
   ATP + H2O -> ADP + H+ + phosphate  (cytoplasm)
   MetaNetX MNXR892

2. DNA replication (dreplication)
   -> DNA replication  (cytoplasm)
   Genes: unknown gene and ERR2221096.contigs.RAST.CDS.1722 and ERR2221096.contigs.RAST.CDS.2432 and unknown gene and (ERR2221096.contigs.RAST.CDS.2108 or ERR2221096.contigs.RAST.CDS.1590) and ERR2221096.contigs.RAST.CDS.2004 and ERR2221096.contigs.RAST.CDS.1518 and (ERR2221096.contigs.RAST.CDS.25 or ERR2221096.contigs.RAST.CDS.2725 or ERR2221096.contigs.RAST.CDS.1540 or ERR2221096.contigs.RAST.CDS.1213) and ERR2221096.contigs.RAST.CDS.1514 and (ERR2221096.contigs.RAST.CDS.820 or ERR2221096.contigs.RAST.CDS.3145 or ERR2221096.contigs.RAST.CDS.2648) and (ERR2221096.contigs.RAST.CDS.1844 or ERR2221096.contigs.RAST.CDS.700 or ERR2221096.contigs.RAST.CDS.2782) and ERR2221096.contigs.RAST.CDS.2431 and ERR2221096.contigs.RAST.CDS.1318 and unknown gene and ERR2221096.contigs.RAST.CDS.2043 and ERR2221096.contigs.RAST.CDS.1515 and ERR2221096.contigs.RAST.CDS.2091 and unknown gene and ERR2221096.contigs.RAST.CDS.67 and ERR2221096.contigs.RAST.CDS.1519 and ERR2221096.contigs.RAST.CDS.2663 and ERR2221096.contigs.RAST.CDS.3090 and unknown gene

3. Protein biosynthesis (pbiosynthesis)
   -> Protein biosynthesis  (cytoplasm)
   Genes: ERR2221096.contigs.RAST.CDS.2226 and ERR2221096.contigs.RAST.CDS.2627 and ERR2221096.contigs.RAST.CDS.2218 and ERR2221096.contigs.RAST.CDS.282 and ERR2221096.contigs.RAST.CDS.1709 and ERR2221096.contigs.RAST.CDS.2240 and ERR2221096.contigs.RAST.CDS.286 and ERR2221096.contigs.RAST.CDS.2706 and ERR2221096.contigs.RAST.CDS.2228 and ERR2221096.contigs.RAST.CDS.1520 and ERR2221096.contigs.RAST.CDS.69 and ERR2221096.contigs.RAST.CDS.292 and ERR2221096.contigs.RAST.CDS.632 and ERR2221096.contigs.RAST.CDS.2227 and ERR2221096.contigs.RAST.CDS.2249 and ERR2221096.contigs.RAST.CDS.2235 and ERR2221096.contigs.RAST.CDS.3242 and ERR2221096.contigs.RAST.CDS.1545 and ERR2221096.contigs.RAST.CDS.2055 and ERR2221096.contigs.RAST.CDS.468 and ERR2221096.contigs.RAST.CDS.1175 and ERR2221096.contigs.RAST.CDS.2238 and unknown gene and ERR2221096.contigs.RAST.CDS.3123 and ERR2221096.contigs.RAST.CDS.3063 and ERR2221096.contigs.RAST.CDS.1539 and ERR2221096.contigs.RAST.CDS.2236 and ERR2221096.contigs.RAST.CDS.3051 and unknown gene and ERR2221096.contigs.RAST.CDS.2243 and ERR2221096.contigs.RAST.CDS.2013 and ERR2221096.contigs.RAST.CDS.2416 and ERR2221096.contigs.RAST.CDS.2619 and ERR2221096.contigs.RAST.CDS.2244 and ERR2221096.contigs.RAST.CDS.1720 and ERR2221096.contigs.RAST.CDS.283 and ERR2221096.contigs.RAST.CDS.2624 and ERR2221096.contigs.RAST.CDS.2253 and ERR2221096.contigs.RAST.CDS.2254 and unknown gene and (ERR2221096.contigs.RAST.CDS.2225 or ERR2221096.contigs.RAST.CDS.3198) and ERR2221096.contigs.RAST.CDS.2245 and ERR2221096.contigs.RAST.CDS.288 and ERR2221096.contigs.RAST.CDS.83 and ERR2221096.contigs.RAST.CDS.395 and ERR2221096.contigs.RAST.CDS.2104 and ERR2221096.contigs.RAST.CDS.2237 and ERR2221096.contigs.RAST.CDS.2611 and ERR2221096.contigs.RAST.CDS.3124 and ERR2221096.contigs.RAST.CDS.2242 and ERR2221096.contigs.RAST.CDS.2247 and ERR2221096.contigs.RAST.CDS.2252 and ERR2221096.contigs.RAST.CDS.95 and ERR2221096.contigs.RAST.CDS.943 and ERR2221096.contigs.RAST.CDS.3091 and ERR2221096.contigs.RAST.CDS.2251 and ERR2221096.contigs.RAST.CDS.3241 and ERR2221096.contigs.RAST.CDS.2241 and ERR2221096.contigs.RAST.CDS.1541 and unknown gene and ERR2221096.contigs.RAST.CDS.3049 and ERR2221096.contigs.RAST.CDS.2248 and ERR2221096.contigs.RAST.CDS.2100 and (ERR2221096.contigs.RAST.CDS.460 or ERR2221096.contigs.RAST.CDS.273) and ERR2221096.contigs.RAST.CDS.2618 and ERR2221096.contigs.RAST.CDS.2217 and ERR2221096.contigs.RAST.CDS.85 and ERR2221096.contigs.RAST.CDS.2250 and ERR2221096.contigs.RAST.CDS.2223 and ERR2221096.contigs.RAST.CDS.287 and ERR2221096.contigs.RAST.CDS.2234 and ERR2221096.contigs.RAST.CDS.2239 and ERR2221096.contigs.RAST.CDS.2623 and ERR2221096.contigs.RAST.CDS.831 and ERR2221096.contigs.RAST.CDS.3109 and ERR2221096.contigs.RAST.CDS.951 and ERR2221096.contigs.RAST.CDS.2246

4. RNA transcription (rtranscription)
   -> RNA transcription  (cytoplasm)
   Genes: ERR2221096.contigs.RAST.CDS.2110 and ERR2221096.contigs.RAST.CDS.284 and unknown gene and ERR2221096.contigs.RAST.CDS.1521 and ERR2221096.contigs.RAST.CDS.2139 and ERR2221096.contigs.RAST.CDS.2101 and ERR2221096.contigs.RAST.CDS.285 and unknown gene and ERR2221096.contigs.RAST.CDS.823 and unknown genes and ERR2221096.contigs.RAST.CDS.2224 and (ERR2221096.contigs.RAST.CDS.1845 or ERR2221096.contigs.RAST.CDS.2261)

Boundary reactions, cytoplasm, leaves the system: 4-Hydroxy-benzyl alcohol; 5-deoxyribose; Hydroquinone.

Boundary reactions, cytoplasm, both ways: 4,5-dihydroxy-2,3-pentanedione; Produced biomass; Peptidoglycan polymer (n-1 subunits).

Boundary reactions, extracellular, both ways: 1,2-Diacyl-sn-glycerol (dioctadecanoyl, n-C18:0); meso-2,6-Diaminoheptanedioate; L-cysteate(1-); Acetaldehyde; N-acetyl-D-glucosamine; Adenosine; Adenosylcobalamin; D-alanine; L-alanine; L-alanyl-L-aspartate; L-alanyl-L-glutamine; L-alanyl-L-glutamate; L-alanylglycine; L-alanyl-L-histidine; L-alanyl-L-leucine; L-alanyl-L-threonine; L-arabinose; Arbutin; L-arginine; L-asparagine; (R)-3-hydroxybutyrate; Biotin; butanesulfonate; calcium(2+); Cob(I)alamin; Cob(II)alamin; Cadmium; cellobiose; L-cysteinylglycine; Chloride; Carbon dioxide; Co2+; chromate; cytosine; Cu2+; Cytidine; 2-deoxyadenosine; Deoxycytidine; Deoxyguanosine; Deoxyinosine; 2-deoxy-D-ribose; Deoxyuridine; ethanesulfonate; Ethanol; Fe2+; Fe3+; Ferrichrome; Formate; D-Fructose; Fumarate; D-Galactose; galactitol; D-Glucosamine; glycolaldehyde; D-glucose; L-glutamate; Glycyl-L-asparagine; Glycyl-L-aspartate; glycine betaine; Glycerol 3-phosphate; Gly-Cys; Glycyl-L-glutamine; Glycyl-L-glutamate; Glycylleucine; Glycyl-L-methionine; Glycylphenylalanine; Glycylproline; Glycyl-L-tyrosine; proton; Water; hexanesulfonate; Hg2+; L-histidine; Hypoxanthine; L-isoleucine; Inosine; Isethionic acid; potassium; L-lactate; L-leucine; Maltose; Maltohexaose; maltotriose; D-Mannose; Melibiose; D-Methionine; L-methionine; L-methionyl-L-alanine; L-methionine-R-sulfoxide; L-Methionine Sulfoxide; magnesium; Mn2+; D-Mannitol; 3-(n-Morpholino)Propanesulfonic Acid; Menaquinone 7; methanesulfonate; Sodium; Ammonium; Nitrate; O2; Ornithine; Lead; Protoheme; hydrogenphosphate; (R)-Pantothenate; L-proline; Putrescine; D-ribose; Riboflavin; Salicin; D-glucitol; sulfate; Spermidine; Succinate; Sucrose; sulfoacetate; Taurine; Thiamin; Thymidine; Trehalose; L-tryptophan; uracil; Uridine; L-valine; Xanthine; Zinc.